panGardnerella_vaginalis (korem-lab/pymgpipe), a genome-scale metabolic model of Gardnerella vaginalis: subsystems with one or two reactions

Butanoate metabolism
- 4-Hydroxybutanoate + NAD+ <-> H+ + NADH + Succinic semialdehyde in the cytosol. 4-Hydroxybutanoate:NAD+ oxidoreductase, no gene assigned.

Methane metabolism
- D-arabino-6-Phospho-hex-3-ulose <-> D-Fructose 6-phosphate in the cytosol. 6-phospho-3-hexuloisomerase, no gene assigned.

Tryptophan metabolism
- 2 Acetyl-CoA <-> Acetoacetyl-CoA + CoA in the cytosol. Acetyl Coenzyme A C-Acetyltransferase (EC 2.3.1.9), no gene assigned.

Glutathione metabolism
- L-cysteinylglycine + H2O -> L-cysteine + Glycine in the cytosol. Alanyl Aminopeptidase (Cys-Gly) (EC 3.4.11.1, 3.4.11.2, 3.4.11.23), no gene assigned.
- 2 Reduced glutathione + NADP+ <-> Oxidized glutathione + H+ + NADPH in the cytosol. glutathione disulfide reductase, no gene assigned.

Biotin metabolism
- Holocarboxylase (biotin covalent bound to Lys residue of apoC) + ATP + Bicarbonate -> ADP + Carboxybiotin-carboxyl-carrier protein + H+ + phosphate in the cytosol. biotin-carboxyl-carrier-protein:carbon-dioxide ligase (ADP-forming), no gene assigned.

Pyrimidine catabolism
- dUTP + H2O -> dUMP + H+ + Diphosphate in the cytosol. DUTP Diphosphatase (EC 3.6.1.-, 3.6.1.23, 3.6.1.9), no gene assigned.
- phosphate + Uridine <-> alpha-D-Ribose 1-phosphate + uracil in the cytosol. Pyrimidine-Nucleoside Phosphorylase (Uracil) (EC 2.4.2.2, 2.4.2.3), no gene assigned.

Nucleotide sugar metabolism
- dTTP + D-Glucose 1-phosphate + H+ -> dTDP-glucose(2-) + Diphosphate in the cytosol. Glucose-1-Phosphate Thymidylyltransferase (EC 2.7.7.24), no gene assigned.
- dTDP-glucose(2-) -> dTDP-4-dehydro-6-deoxy-alpha-D-glucose(2-) + H2O in the cytosol. DTDPglucose 4, 6-Dehydratase (EC 4.2.1.46), no gene assigned.

tRNA Charging
- L-Glutamyl-tRNA(Glu) + H+ + NADPH -> L-Glutamate 1-semialdehyde + NADP+ + tRNA (Glu) in the cytosol. glutamyl-tRNA reductase (EC 1.2.1.70), no gene assigned.
- ATP + L-glutamate + tRNA (Glu) -> AMP + L-Glutamyl-tRNA(Glu) + Diphosphate in the cytosol. Glutamyl-tRNA synthetase (EC 6.1.1, 6.1.1.17, 6.1.1.24), no gene assigned.

Miscellaneous
- CO2 + H2O <-> H+ + Bicarbonate in the cytosol. Carboxylic Acid Dissociation, no gene assigned.

Histidine metabolism
- 2-Oxoglutarate + L-Histidinol phosphate <-> L-glutamate + 3-(Imidazol-4-yl)-2-oxopropyl phosphate in the cytosol. Histidinol-phosphate aminotransferase (EC 2.6.1.9), no gene assigned.

Glyoxylate and dicarboxylate metabolism
- H+ + (S)-lactaldehyde + NADH <-> (S)-propane-1,2-diol + NAD+ in the cytosol. lacaldehyde reductase (S-propane-1,2-diol forming) (EC 1.1.1.77), no gene assigned.
- 2-phosphonatoglycolate(3-) + H2O -> glycolate + phosphate in the cytosol. Phosphoglycolate Phosphatase (EC 3.1.3.18), no gene assigned.

Oxidative phosphorylation
- H2O + Diphosphate -> H+ + 2 phosphate in the cytosol. Inorganic Diphosphatase (EC 3.6.1.1), no gene assigned.

Lipopolysaccharide biosynthesis
- dTDP-4-dehydro-6-deoxy-L-mannose(2-) + H+ + NADPH <-> dTDP-L-rhamnose + NADP+ in the cytosol. dTDP-4-dehydrorhamnose reductase, reversible, no gene assigned.

ROS detoxification
- Hydrogen peroxide + Reduced thioredoxin -> 2 H2O + Oxidized thioredoxin in the cytosol. hydrogen peroxide reductase (thioredoxin) (EC 1.11.1.15, 1.11.1.16), no gene assigned.

Sulfur metabolism
- H+ + NADPH + Oxidized thioredoxin <-> NADP+ + Reduced thioredoxin in the cytosol. Thioredoxin reductase (EC 1.8.1.9), no gene assigned.

Unassigned
- ATP + D-glycerate -> 3-Phospho-D-glycerate + ADP + H+ in the cytosol. ATP:(R)-Glycerate 3-Phosphotransferase Ec:2.7.1.31, no gene assigned.